Cardiolipin Biosynthesis CL(18:2(9Z,12Z)/20:5(5Z,8Z,11Z,14Z,17Z)/20:3(11Z,14Z,17Z)/22:5(7Z,10Z,13Z,16Z,19Z)) (SMP0296521, PW302164)

Organism: Mus musculus
Category: Metabolite Pathway / Metabolic
Propagated by homology from PW220116

Summary:
Cardiolipin (CL) is an important component of the inner mitochondrial membrane where it constitutes about 20% of the total lipid composition. It is essential for the optimal function of numerous enzymes that are involved in mitochondrial energy metabolism (Wikipedia). Cardiolipin biosynthesis occurs mainly in the mitochondria, but there also exists an alternative synthesis route for CDP-diacylglycerol that takes place in the endoplasmic reticulum. This second route may supplement this pathway. All membrane-localized enzymes are coloured dark green in the image. First, dihydroxyacetone phosphate (or glycerone phosphate) from glycolysis is used by the cytosolic enzyme glycerol-3-phosphate dehydrogenase [NAD(+)] to synthesize sn-glycerol 3-phosphate. Second, the mitochondrial outer membrane enzyme glycerol-3-phosphate acyltransferase esterifies an acyl-group to the sn-1 position of sn-glycerol 3-phosphate to form 1-acyl-sn-glycerol 3-phosphate (lysophosphatidic acid or LPA). Third, the enzyme 1-acyl-sn-glycerol-3-phosphate acyltransferase converts LPA into phosphatidic acid (PA or 1,2-diacyl-sn-glycerol 3-phosphate) by esterifying an acyl-group to the sn-2 position of the glycerol backbone. PA is then transferred to the inner mitochondrial membrane to continue cardiolipin synthesis. Fourth, magnesium-dependent phosphatidate cytidylyltransferase catalyzes the conversion of PA into CDP-diacylglycerol. Fifth, CDP-diacylglycerol--glycerol-3-phosphate 3-phosphatidyltransferase synthesizes phosphatidylglycerophosphate (PGP). Sixth, phosphatidylglycerophosphatase and protein-tyrosine phosphatase dephosphorylates PGP to form phosphatidylglycerol (PG). Last, cardiolipin synthase catalyzes the synthesis of cardiolipin by transferring a phosphatidyl group from a second CDP-diacylglycerol to PG. It requires a divalent metal cation cofactor.

Proteins:
Glycerol-3-phosphate dehydrogenase [NAD(+)], cytoplasmic (Gpd1, P13707); Glycerol-3-phosphate dehydrogenase [NAD(+)], cytoplasmic (Gpd1, Q5DTS5); 1-Acyl-sn-glycerol-3-phosphate acyltransferase epsilon (Agpat5, Q9D1E8); 1-acyl-sn-glycerol-3-phosphate acyltransferase epsilon (Agpat5, Q8CGN6); Phosphatidate cytidylyltransferase 2 (Cds2, Q99L43); Phosphatidate cytidylyltransferase 2 (Cds2, Q6NSU1); CDP-diacylglycerol--glycerol-3-phosphate 3-phosphatidyltransferase, mitochondrial (Pgs1, Q8BHF7); CDP-diacylglycerol--glycerol-3-phosphate 3-phosphatidyltransferase, mitochondrial (Pgs1, Q8R4R7); Phosphatidylglycerophosphatase and protein-tyrosine phosphatase 1 (Ptpmt1, Q66GT5); Phosphatidylglycerophosphatase and protein-tyrosine phosphatase 1 (Ptpmt1, Q9D622); Glycerol-3-phosphate acyltransferase

Genes in the diagram:
Gpam

Metabolites:
CDP-DG(18:2(9Z,12Z)/20:5(5Z,8Z,11Z,14Z,17Z)); Coenzyme A; Cytidine monophosphate; Cytidine triphosphate; Dihydroxyacetone phosphate; Eicosapentaenoyl-CoA; Glycerol 3-phosphate; Hydrogen Ion; Linoleoyl-CoA; LysoPA(18:2(9Z,12Z)/0:0); NAD; NADH; PA(18:2(9Z,12Z)/20:5(5Z,8Z,11Z,14Z,17Z)); PG(16:0/16:0); PGP(18:2(9Z,12Z)/20:5(5Z,8Z,11Z,14Z,17Z)); Phosphate; Pyrophosphate; Water

Reactions among these elements:
1. Dihydroxyacetone phosphate + NADH => Glycerol 3-phosphate + NAD; catalyst: Glycerol-3-phosphate dehydrogenase [NAD(+)], cytoplasmic (Gpd1)
2. CDP-DG(18:2(9Z,12Z)/20:5(5Z,8Z,11Z,14Z,17Z)) + Glycerol 3-phosphate => PGP(18:2(9Z,12Z)/20:5(5Z,8Z,11Z,14Z,17Z)) + Cytidine monophosphate; catalyst: CDP-diacylglycerol--glycerol-3-phosphate 3-phosphatidyltransferase, mitochondrial
3. Linoleoyl-CoA + Glycerol 3-phosphate => Coenzyme A + LysoPA(18:2(9Z,12Z)/0:0); catalyst: Glycerol-3-phosphate acyltransferase (Gpam), glycerol-3-phosphate acyltransferase
4. LysoPA(18:2(9Z,12Z)/0:0) + Eicosapentaenoyl-CoA => Coenzyme A + PA(18:2(9Z,12Z)/20:5(5Z,8Z,11Z,14Z,17Z)); catalyst: 1-Acyl-sn-glycerol-3-phosphate acyltransferase epsilon

References:
PMID 3027100, PMID 3755721, PMID 3015943, PMID 1721057, PMID 16682971, PMID 16141072